A KEGG organism pathway
Organism: Paraburkholderia sp. PGU19 (Prokaryotes > Bacteria > Betaproteobacteria > Burkholderiales)
The steps and any description are KEGG's general ones. This genome's genes are matched to them by orthology.
Only part of this genome's gene assignments is listed here.

## Reactions
  Phosphoenolpyruvate <=> 3-Phosphonopyruvate (R00661, EC 5.4.2.9). Catalysed by phosphoenolpyruvate phosphomutase: pepM (PPGU19_058730).
  Methylphosphonate => alpha-D-Ribose 1-methylphosphonate 5-triphosphate. ATP + Methylphosphonate <=> alpha-D-Ribose 1-methylphosphonate 5-triphosphate + Adenine (R10185, EC 2.7.8.37). Catalysed by alpha-D-ribose 1-methylphosphonate 5-triphosphate synthase subunit PhnH: phnH (PPGU19_035160); alpha-D-ribose 1-methylphosphonate 5-triphosphate synthase subunit PhnG: phnG (PPGU19_035170).
  alpha-D-Ribose 1-methylphosphonate 5-triphosphate => alpha-D-Ribose 1-methylphosphonate 5-phosphate. alpha-D-Ribose 1-methylphosphonate 5-triphosphate + H2O <=> alpha-D-Ribose 1-methylphosphonate 5-phosphate + Diphosphate (R10186, EC 3.6.1.63). Catalysed by alpha-D-ribose 1-methylphosphonate 5-triphosphate diphosphatase: phnM (PPGU19_035110).
  2-Aminoethylphosphonate => Phosphonoacetaldehyde. 2-Aminoethylphosphonate + Pyruvate <=> Phosphonoacetaldehyde + L-Alanine (R04152, EC 2.6.1.37). Catalysed by 2-aminoethylphosphonate-pyruvate transaminase: phnW_1 (PPGU19_045450), phnW_2 (PPGU19_058750), phnW_3 (PPGU19_073040).

The pathway described above: Phosphonate and phosphinate metabolism - Paraburkholderia sp. PGU19
KEGG pathway papg00440
Class: Metabolism > Metabolism of other amino acids

Natural products containing carbon-phosphorous bonds, so-called C-P compounds, are derivatives of phosphonate and phosphinate with substitution of alkyl group for hydrogen of phosphorus-hydrogen bonds. C-P compounds have been found in many organisms, but only protists and bacteria, mostly Actinobacteria, have biosynthetic capacity. A common reaction in the biosynthetic pathway is C-P bond forming reaction from phosphoenolpyruvate (PEP) to phosphonopyruvate (PnPy) catalyzed by PEP phosphomutase. 2-Aminoethylphosphonate (AEP) is the most abundant C-P compound in the natural world. AEP derivatives include phosphonoprotein, phosphonoglycan, and phosphonolipid. Other known C-P compounds are bioactive substances used in medicine (antibiotics) and agriculture (herbicide) such as fosfomycin, FR-33289, rhizocticin, and bialaphos.
